iFS431 (IdunBurgos/Ruminiclostridium-cellullolyticum-model-final): genome-scale metabolic model of Clostridium acetobutylicum ATCC 824
File iFS431.xml in the GitHub repository IdunBurgos/Ruminiclostridium-cellullolyticum-model-final.

The model has 743 reactions, 752 metabolites and 703 genes. Metabolites by compartment: cytoplasm 679, extracellular 73.
The model file names no subsystems; reactions are grouped by the subsystem or pathway that their identifiers have in BiGG, VMH, KEGG or MetaCyc, so a group may be only a fragment of its pathway.

Subsystems (reactions, genes):
- Reactions with no subsystem: 108, 115
- Transport: 64, 101
- Cofactor and Prosthetic Group Biosynthesis: 57, 54
- Cell Envelope Biosynthesis: 56, 49
- Nucleotide Salvage Pathway: 49, 36
- Glycerophospholipid metabolism: 48, 16
- Alternate Carbon Metabolism: 36, 44
- Exchange/demand reaction: 25, 0
- tRNA charging: 19, 26
- Arginine and proline metabolism: 18, 23
- Purine and Pyrimidine Biosynthesis: 18, 18
- Glycolysis / Gluconeogenesis: 16, 27
- Tyrosine, Tryptophan, and Phenylalanine Metabolism: 15, 20
- Valine, leucine, and isoleucine metabolism: 13, 15
- Threonine and Lysine Metabolism: 11, 13
- Histidine metabolism: 9, 11
- Alanine and Aspartate Metabolism: 8, 15
- Folate Metabolism: 8, 7
- Transport, extracellular: 8, 9
- Citric Acid Cycle: 7, 7
- Pyruvate metabolism: 7, 11
- Methionine Metabolism: 7, 8
- Membrane Lipid Metabolism: 7, 16
- Pentose phosphate pathway: 6, 9
- Cysteine Metabolism: 6, 15
- Exchange and demand reactions: 6, 0
- Oxidative Phosphorylation: 5, 17
- Nucleotides and nucleic acids: 5, 1
- NAD Metabolism: 4, 3
- Pyrimidine metabolism: 4, 5
- Butanoate metabolism: 4, 7
- Peptidoglycan Metabolism: 4, 2
- Galactose metabolism: 3, 4
- Glycine, serine, alanine, and threonine metabolism: 3, 4
- Glutamate metabolism: 3, 5
- Vitamins and Cofactor Biosynthesis: 3, 3
- Cell wall: 3, 0
- Anaplerotic Reactions: 2, 4
- Starch and sucrose metabolism: 2, 4
- Selenoamino acid metabolism: 2, 3
- Methionine and cysteine metabolism: 2, 2
- Amino Acid Metabolism: 2, 3
- Glycine and Serine Metabolism: 2, 4
- Polyprenyl Metabolism: 2, 3
- Folate biosynthesis: 2, 2
- Riboflavin metabolism: 2, 2
- Purine synthesis: 2, 2
- Respiration: 2, 1
- Carbohydrates and related molecules: 2, 3
- Nitrogen metabolism: 2, 1
- ATP-driven transport: 2, 5
- Teichoic acid biosynthesis: 2, 0
- Coenzymes and prosthetic groups: 2, 1
- Terpenoid backbone biosynthesis: 2, 0
- GlycolysisGluconeogenesis: 1, 2
- TCA cycle: 1, 1
- Glyoxylate Metabolism: 1, 1
- Raffinose Metabolism: 1, 1
- Nucleotides: 1, 2
- Urea cycle/amino group metabolism: 1, 1
- Stickland Reaction: 1, 1
- Propanoate metabolism: 1, 2
- Glyoxylate and dicarboxylate metabolism: 1, 2
- Carbohydrate Metabolism: 1, 1
- Methylglyoxal Metabolism: 1, 1
- Phenylalanine, tyrosine and tryptophan biosynthesis: 1, 1
- Tetrahydrobiopterin: 1, 6
- Heme synthesis: 1, 1
- IMP Biosynthesis: 1, 1
- Nucleotide Metabolism: 1, 1
- Fructose and mannose metabolism: 1, 2
- Amino acids and related molecules: 1, 1
- Fatty Acid Degradation: 1, 1
- Aminosugar metabolism: 1, 2
- Peptidoglycan biosynthesis: 1, 2
- N-Glycan biosynthesis: 1, 2
- Phenylalanine metabolism: 1, 1
- Glutathione metabolism: 1, 3
- ROS Detoxification: 1, 2
- Thiamine metabolism: 1, 1
- Biotin metabolism: 1, 2
- Transport, Peroxisomal: 1, 3
- Methanogenesis: 1, 2
- Transport, Inner Membrane: 1, 3
- Lipids: 1, 0
- Cell wall biosynthesis: 1, 0
- Aminosugars metabolism: 1, 0
- Cholesterol metabolism: 1, 0
- Ubiquinone and other terpenoid-quinone biosynthesis: 1, 0
- Central Metabolism: 1, 1

Biomass reaction BIOMASS: 40 ATP + 40 H2O + 0.5284 Protein + 0.026 DNA + 0.0655 RNA + 0.076 PLIPID + CELLWALL + 0.0494 TRACE => 40 ADP + 40 H+ + 40 Phosphate + Biomass